2-Oxocarboxylic acid metabolism - Vibrio vulnificus MO6-24/O
KEGG pathway vvm01210
Organism: Vibrio vulnificus MO6-24/O (Prokaryotes > Bacteria > other Gammaproteobacteria > Vibrio)
Derived from the reference map by orthology, which does not show that the pathway is active here.
Only part of this genome's gene assignments is listed here.
Class: Pathway map

2-Oxocarboxylic acids, also called 2-oxo acids and alpha-keto acids, are the most elementary set of metabolites that includes pyruvate (2-oxopropanoate), 2-oxobutanoate, oxaloacetate (2-oxosuccinate) and 2-oxoglutarate. This diagram illustrates the architecture of chain extension and modification reaction modules for 2-oxocarboxylic acids. The chain extension module RM001 is a tricarboxylic pathway where acetyl-CoA derived carbon is used to extend the chain length by one. The chain modification modules RM002 (including RM032) and RM033, together with a reductive amination step (RC00006 or RC00036), generate basic and branched-chain amino acids, respectively. The modification module RM030 is used in the biosynthesis of glucosinolates, a class of plant secondary metabolites, for conversion to oxime followed by addition of thio-glucose moiety. Furthermore, the chain extension from 2-oxoadipate to 2-oxosuberate is followed by coenzyme B biosynthesis in methonogenic archaea.

Valine/isoleucine biosynthesis, pyruvate => valine / 2-oxobutanoate => isoleucine (module M00019, complete in this genome)
Step 1: Pyruvate => (S)-2-Acetolactate. (S)-2-Acetolactate + CO2 <=> 2 Pyruvate (R00226, EC 2.2.1.6). Catalysed by acetolactate synthase I/II/III large subunit: VVMO6_00023, VVMO6_02643; acetolactate synthase I/III small subunit: VVMO6_02642; acetolactate synthase II small subunit: VVMO6_00022.
Step 2: (S)-2-Acetolactate <=> 3-Hydroxy-3-methyl-2-oxobutanoic acid (R05071, EC 1.1.1.86). Catalysed by ketol-acid reductoisomerase: VVMO6_00054.
Step 3: 3-Hydroxy-3-methyl-2-oxobutanoic acid => (R)-2,3-Dihydroxy-3-methylbutanoate. (R)-2,3-Dihydroxy-3-methylbutanoate + NADP+ <=> 3-Hydroxy-3-methyl-2-oxobutanoic acid + NADPH + H+ (R04440, EC 1.1.1.86). Catalysed by ketol-acid reductoisomerase: VVMO6_00054.
- Alternative to steps 2-3: (S)-2-Acetolactate => (R)-2,3-Dihydroxy-3-methylbutanoate. (R)-2,3-Dihydroxy-3-methylbutanoate + NADP+ <=> (S)-2-Acetolactate + NADPH + H+ (R04439, EC 1.1.1.86). Catalysed by ketol-acid reductoisomerase: VVMO6_00054.
Step 4: (R)-2,3-Dihydroxy-3-methylbutanoate => 3-Methyl-2-oxobutanoic acid. (R)-2,3-Dihydroxy-3-methylbutanoate <=> 3-Methyl-2-oxobutanoic acid + H2O (R04441, EC 4.2.1.9). Catalysed by dihydroxy-acid dehydratase: VVMO6_00020.
Step 5: 3-Methyl-2-oxobutanoic acid <=> L-Valine. L-Valine + 2-Oxoglutarate <=> 3-Methyl-2-oxobutanoic acid + L-Glutamate (R01214, EC 2.6.1.42). Catalysed by branched-chain amino acid aminotransferase: VVMO6_00021.
Step 6: New starting compound: 2-Oxobutanoate => (S)-2-Aceto-2-hydroxybutanoate. Pyruvate + 2-Oxobutanoate <=> (S)-2-Aceto-2-hydroxybutanoate + CO2 (R08648, EC 2.2.1.6). Catalysed by acetolactate synthase I/II/III large subunit: VVMO6_00023, VVMO6_02643; acetolactate synthase I/III small subunit: VVMO6_02642; acetolactate synthase II small subunit: VVMO6_00022.
Step 7: (S)-2-Aceto-2-hydroxybutanoate <=> (R)-3-Hydroxy-3-methyl-2-oxopentanoate (R05069, EC 1.1.1.86). Catalysed by ketol-acid reductoisomerase: VVMO6_00054.
Step 8: (R)-3-Hydroxy-3-methyl-2-oxopentanoate => (R)-2,3-Dihydroxy-3-methylpentanoate. (R)-2,3-Dihydroxy-3-methylpentanoate + NADP+ <=> (R)-3-Hydroxy-3-methyl-2-oxopentanoate + NADPH + H+ (R05068, EC 1.1.1.86). Catalysed by ketol-acid reductoisomerase: VVMO6_00054.
Step 9: (R)-2,3-Dihydroxy-3-methylpentanoate => (S)-3-Methyl-2-oxopentanoic acid. (R)-2,3-Dihydroxy-3-methylpentanoate <=> (S)-3-Methyl-2-oxopentanoic acid + H2O (R05070, EC 4.2.1.9). Catalysed by dihydroxy-acid dehydratase: VVMO6_00020.
Step 10: (S)-3-Methyl-2-oxopentanoic acid <=> L-Isoleucine. L-Isoleucine + 2-Oxoglutarate <=> (S)-3-Methyl-2-oxopentanoic acid + L-Glutamate (R02199, EC 2.6.1.42). Catalysed by branched-chain amino acid aminotransferase: VVMO6_00021.

Citrate cycle, first carbon oxidation, oxaloacetate => 2-oxoglutarate (module M00010, complete in this genome)
Step 1: Oxaloacetate + Acetyl-CoA => Citrate. Citrate + CoA <=> Acetyl-CoA + H2O + Oxaloacetate (R00351, EC 2.3.3.1, 2.3.3.5). Catalysed by citrate synthase: VVMO6_02200; 2-methylcitrate synthase: VVMO6_01689.
Step 2: Citrate => Isocitrate. Citrate <=> cis-Aconitate + H2O (R01325, EC 4.2.1.3). Catalysed by aconitate hydratase 2 / 2-methylisocitrate dehydratase: VVMO6_00551. Then: Isocitrate <=> cis-Aconitate + H2O (R01900, EC 4.2.1.3). Catalysed by aconitate hydratase 2 / 2-methylisocitrate dehydratase: VVMO6_00551. Alternatively: Citrate <=> Isocitrate (R01324, EC 4.2.1.3). Catalysed by aconitate hydratase 2 / 2-methylisocitrate dehydratase: VVMO6_00551.
Step 3: Isocitrate => 2-Oxoglutarate. Isocitrate + NADP+ <=> Oxalosuccinate + NADPH + H+ (R01899, EC 1.1.1.42). Catalysed by isocitrate dehydrogenase: VVMO6_00988. Then: Oxalosuccinate <=> 2-Oxoglutarate + CO2 (R00268, EC 1.1.1.42). Catalysed by isocitrate dehydrogenase: VVMO6_00988. Alternatively: Isocitrate + NADP+ <=> 2-Oxoglutarate + CO2 + NADPH + H+ (R00267, EC 1.1.1.42). Catalysed by isocitrate dehydrogenase: VVMO6_00988.

Ornithine biosynthesis, glutamate => ornithine (module M00028, complete in this genome)
Step 1: L-Glutamate => N-Acetyl-L-glutamate. Acetyl-CoA + L-Glutamate <=> CoA + N-Acetyl-L-glutamate (R00259, EC 2.3.1.1). Catalysed by argininosuccinate lyase / amino-acid N-acetyltransferase: VVMO6_00315; amino-acid N-acetyltransferase: VVMO6_00690; N-acetylglutamate synthase: VVMO6_04236.
Step 2: N-Acetyl-L-glutamate => N-Acetyl-L-glutamate 5-phosphate. ATP + N-Acetyl-L-glutamate <=> ADP + N-Acetyl-L-glutamate 5-phosphate (R02649, EC 2.7.2.8). Catalysed by acetylglutamate kinase: VVMO6_00313.
Step 3: N-Acetyl-L-glutamate 5-phosphate => N-Acetyl-L-glutamate 5-semialdehyde. N-Acetyl-L-glutamate 5-semialdehyde + Orthophosphate + NADP+ <=> N-Acetyl-L-glutamate 5-phosphate + NADPH + H+ (R03443, EC 1.2.1.38). Catalysed by N-acetyl-gamma-glutamyl-phosphate reductase: VVMO6_00312.
Step 4: N-Acetyl-L-glutamate 5-semialdehyde => N-Acetylornithine. N-Acetylornithine + 2-Oxoglutarate <=> N-Acetyl-L-glutamate 5-semialdehyde + L-Glutamate (R02283, EC 2.6.1.11). Catalysed by acetylornithine/N-succinyldiaminopimelate aminotransferase: VVMO6_00258.
Step 5: N-Acetylornithine => L-Ornithine. N-Acetylornithine + H2O <=> Acetate + L-Ornithine (R00669, EC 3.5.1.16). Catalysed by acetylornithine deacetylase: VVMO6_00311.

Leucine biosynthesis, 2-oxoisovalerate => 2-oxoisocaproate (module M00432, complete in this genome)
Step 1: 3-Methyl-2-oxobutanoic acid + Acetyl-CoA => alpha-Isopropylmalate. alpha-Isopropylmalate + CoA <=> Acetyl-CoA + 3-Methyl-2-oxobutanoic acid + H2O (R01213, EC 2.3.3.13). Catalysed by 2-isopropylmalate synthase: VVMO6_02650.
Step 2: alpha-Isopropylmalate => (2R,3S)-3-Isopropylmalate. alpha-Isopropylmalate <=> 2-Isopropylmaleate + H2O (R03968, EC 4.2.1.33). Catalysed by 3-isopropylmalate/(R)-2-methylmalate dehydratase large subunit: VVMO6_02652; 3-isopropylmalate/(R)-2-methylmalate dehydratase small subunit: VVMO6_02653. Then: (2R,3S)-3-Isopropylmalate <=> 2-Isopropylmaleate + H2O (R04001, EC 4.2.1.33). Catalysed by 3-isopropylmalate/(R)-2-methylmalate dehydratase large subunit: VVMO6_02652; 3-isopropylmalate/(R)-2-methylmalate dehydratase small subunit: VVMO6_02653.
Step 3: (2R,3S)-3-Isopropylmalate => 4-Methyl-2-oxopentanoate. (2R,3S)-3-Isopropylmalate + NAD+ <=> (2S)-2-Isopropyl-3-oxosuccinate + NADH + H+ (R04426, EC 1.1.1.85). Catalysed by 3-isopropylmalate dehydrogenase: VVMO6_02651. Then: 4-Methyl-2-oxopentanoate + CO2 <=> (2S)-2-Isopropyl-3-oxosuccinate (R01652). Non-enzymatic.

Ectoine biosynthesis, aspartate => ectoine (module M00033, partly present)
Step 1: L-Aspartate => 4-Phospho-L-aspartate. ATP + L-Aspartate <=> ADP + 4-Phospho-L-aspartate (R00480, EC 2.7.2.4). Catalysed by aspartate kinase: VVMO6_00354, VVMO6_00503.
Step 2: 4-Phospho-L-aspartate => L-Aspartate 4-semialdehyde. L-Aspartate 4-semialdehyde + Orthophosphate + NADP+ <=> 4-Phospho-L-aspartate + NADPH + H+ (R02291, EC 1.2.1.11). Catalysed by aspartate-semialdehyde dehydrogenase: VVMO6_00872, VVMO6_02047.
Step 3: L-Aspartate 4-semialdehyde => L-2,4-Diaminobutanoate. L-Glutamate + L-Aspartate 4-semialdehyde <=> 2-Oxoglutarate + L-2,4-Diaminobutanoate (R06977, EC 2.6.1.76). Catalysed by diaminobutyrate-2-oxoglutarate transaminase: VVMO6_01982.
Step 4: L-2,4-Diaminobutanoate => N(gamma)-Acetyldiaminobutyrate. Reaction R06978.
Step 5: N(gamma)-Acetyldiaminobutyrate => Ectoine. Reaction R06979.

Isoleucine biosynthesis, pyruvate => 2-oxobutanoate (module M00535, partly present)
Step 1: Pyruvate => (R)-2-Methylmalate. Reaction R07399.
Step 2: (R)-2-Methylmalate => 2-Methylmaleate. (R)-2-Methylmalate <=> 2-Methylmaleate + H2O (R03896, EC 4.2.1.35). Catalysed by 3-isopropylmalate/(R)-2-methylmalate dehydratase large subunit: VVMO6_02652; 3-isopropylmalate/(R)-2-methylmalate dehydratase small subunit: VVMO6_02653.
Step 3: 2-Methylmaleate => D-erythro-3-Methylmalate. 2-Methylmaleate + H2O <=> D-erythro-3-Methylmalate (R03898, EC 4.2.1.35). Catalysed by 3-isopropylmalate/(R)-2-methylmalate dehydratase large subunit: VVMO6_02652; 3-isopropylmalate/(R)-2-methylmalate dehydratase small subunit: VVMO6_02653.
Step 4: D-erythro-3-Methylmalate => 2-Oxobutanoate. 2-Oxobutanoate + CO2 + NADH + H+ <=> D-erythro-3-Methylmalate + NAD+ (R00994, EC 1.1.1.85). Catalysed by 3-isopropylmalate dehydrogenase: VVMO6_02651.

Further reactions
- 2-Oxoglutarate <=> L-Glutamate. L-Alanine + 2-Oxoglutarate <=> Pyruvate + L-Glutamate (R00258, EC 2.6.1.2). Catalysed by alanine-synthesizing transaminase: VVMO6_02113.
- Links 2-Oxoglutarate + L-Phenylalanine and L-Glutamate + Phenylpyruvate. L-Phenylalanine + 2-Oxoglutarate <=> Phenylpyruvate + L-Glutamate (R00694, EC 2.6.1.1). Catalysed by aspartate aminotransferase: VVMO6_03813.
- Links 2-Oxoglutarate + L-Tyrosine and L-Glutamate + 3-(4-Hydroxyphenyl)pyruvate. L-Tyrosine + 2-Oxoglutarate <=> 3-(4-Hydroxyphenyl)pyruvate + L-Glutamate (R00734, EC 2.6.1.1). Catalysed by aspartate aminotransferase: VVMO6_03813.
- 2-Oxoglutarate => Succinyl-CoA. 2-Oxoglutarate + CoA + NAD+ <=> Succinyl-CoA + CO2 + NADH + H+ (R08549, EC 1.2.1.105). Catalysed by 2-oxoglutarate dehydrogenase E1 component: VVMO6_02195; dihydrolipoyl dehydrogenase: VVMO6_00534; 2-oxoglutarate dehydrogenase E2 component (dihydrolipoamide succinyltransferase): VVMO6_02194.
- 2-Oxoadipate => Glutaryl-CoA. 2-Oxoadipate + CoA + NAD+ <=> Glutaryl-CoA + CO2 + NADH + H+ (R01933, EC 1.2.1.-). Catalysed by dihydrolipoyl dehydrogenase: VVMO6_00534; 2-oxoglutarate dehydrogenase E2 component (dihydrolipoamide succinyltransferase): VVMO6_02194.
- Pyruvate => Acetyl-CoA. Pyruvate + CoA + NAD+ <=> Acetyl-CoA + CO2 + NADH + H+ (R00209, EC 1.2.1.104). Catalysed by pyruvate dehydrogenase E1 component: VVMO6_00532; dihydrolipoyl dehydrogenase: VVMO6_00534; pyruvate dehydrogenase E2 component (dihydrolipoyllysine-residue acetyltransferase): VVMO6_00533.
- 3-Methyl-2-oxobutanoic acid => 2-Methylpropanoyl-CoA. 3-Methyl-2-oxobutanoic acid + CoA + NAD+ <=> 2-Methylpropanoyl-CoA + CO2 + NADH + H+ (R01210, EC 1.2.1.25). Catalysed by 2-oxoisovalerate dehydrogenase E1 component subunit alpha: VVMO6_03938; 2-oxoisovalerate dehydrogenase E1 component subunit beta: VVMO6_03939; dihydrolipoyl dehydrogenase: VVMO6_00534; 2-oxoisovalerate dehydrogenase E2 component (dihydrolipoyl transacylase): VVMO6_03940.
- 2-Oxobutanoate <=> (S)-2-Aminobutanoate. (S)-2-Aminobutanoate + 2-Oxoglutarate <=> 2-Oxobutanoate + L-Glutamate (R10991, EC 2.6.1.42). Catalysed by branched-chain amino acid aminotransferase: VVMO6_00021.
- (S)-3-Methyl-2-oxopentanoic acid => (S)-2-Methylbutanoyl-CoA. (S)-3-Methyl-2-oxopentanoic acid + CoA + NAD+ <=> (S)-2-Methylbutanoyl-CoA + CO2 + NADH + H+ (R03171, EC 1.2.1.25). Catalysed by 2-oxoisovalerate dehydrogenase E1 component subunit alpha: VVMO6_03938; 2-oxoisovalerate dehydrogenase E1 component subunit beta: VVMO6_03939; dihydrolipoyl dehydrogenase: VVMO6_00534; 2-oxoisovalerate dehydrogenase E2 component (dihydrolipoyl transacylase): VVMO6_03940.
- Oxaloacetate <=> L-Aspartate. L-Aspartate + 2-Oxoglutarate <=> Oxaloacetate + L-Glutamate (R00355, EC 2.6.1.1). Catalysed by aspartate aminotransferase: VVMO6_03813.
- alpha-Isopropylmalate => (2R,3S)-3-Isopropylmalate. (2R,3S)-3-Isopropylmalate <=> alpha-Isopropylmalate (R10170, EC 4.2.1.33). Catalysed by 3-isopropylmalate/(R)-2-methylmalate dehydratase large subunit: VVMO6_02652; 3-isopropylmalate/(R)-2-methylmalate dehydratase small subunit: VVMO6_02653.
- (2R,3S)-3-Isopropylmalate => 4-Methyl-2-oxopentanoate. (2R,3S)-3-Isopropylmalate + NAD+ <=> 4-Methyl-2-oxopentanoate + CO2 + NADH + H+ (R10052, EC 1.1.1.85). Catalysed by 3-isopropylmalate dehydrogenase: VVMO6_02651.
- 4-Methyl-2-oxopentanoate <=> L-Leucine. L-Leucine + 2-Oxoglutarate <=> 4-Methyl-2-oxopentanoate + L-Glutamate (R01090, EC 2.6.1.42). Catalysed by branched-chain amino acid aminotransferase: VVMO6_00021.
- 4-Methyl-2-oxopentanoate => 3-Methylbutanoyl-CoA. 4-Methyl-2-oxopentanoate + CoA + NAD+ <=> 3-Methylbutanoyl-CoA + CO2 + NADH + H+ (R01651, EC 1.2.1.25). Catalysed by 2-oxoisovalerate dehydrogenase E1 component subunit alpha: VVMO6_03938; 2-oxoisovalerate dehydrogenase E1 component subunit beta: VVMO6_03939; dihydrolipoyl dehydrogenase: VVMO6_00534; 2-oxoisovalerate dehydrogenase E2 component (dihydrolipoyl transacylase): VVMO6_03940.
- L-Alanine <=> Pyruvate. L-Alanine + Glyoxylate <=> Pyruvate + Glycine (R00369, EC 2.6.1.44). Catalysed by alanine-glyoxylate transaminase / serine-glyoxylate transaminase / serine-pyruvate transaminase: VVMO6_00355.
- 2-(2'-Methylthio)ethylmalic acid <=> 3-(2'-Methylthio)ethylmalic acid (R08620, EC 4.2.1.170). Catalysed by 3-isopropylmalate/(R)-2-methylmalate dehydratase large subunit: VVMO6_02652.
- Links 2-Oxo-5-methylthiopentanoic acid and Homomethionine. 2-Oxo-5-methylthiopentanoic acid + L-Amino acid <=> Homomethionine + 2-Oxo acid (R08622, EC 2.6.1.-). Catalysed by branched-chain amino acid aminotransferase: VVMO6_00021.
- 2-(3'-Methylthio)propylmalic acid <=> 3-(3'-Methylthio)propylmalic acid (R08624, EC 4.2.1.170). Catalysed by 3-isopropylmalate/(R)-2-methylmalate dehydratase large subunit: VVMO6_02652.
- Links 2-Oxo-6-methylthiohexanoic acid and Dihomomethionine. 2-Oxo-6-methylthiohexanoic acid + L-Amino acid <=> Dihomomethionine + 2-Oxo acid (R08626, EC 2.6.1.-). Catalysed by branched-chain amino acid aminotransferase: VVMO6_00021.
- 2-(4'-Methylthio)butylmalic acid <=> 3-(4'-Methylthio)butylmalic acid (R08628, EC 4.2.1.170). Catalysed by 3-isopropylmalate/(R)-2-methylmalate dehydratase large subunit: VVMO6_02652.
- 2-(5'-Methylthio)pentylmalic acid <=> 3-(5'-Methylthio)pentylmalic acid (R08634, EC 4.2.1.170). Catalysed by 3-isopropylmalate/(R)-2-methylmalate dehydratase large subunit: VVMO6_02652.
- 2-(6'-Methylthio)hexylmalic acid <=> 3-(6'-Methylthio)hexylmalic acid (R08641, EC 4.2.1.170). Catalysed by 3-isopropylmalate/(R)-2-methylmalate dehydratase large subunit: VVMO6_02652.
- 2-(7'-Methylthio)heptylmalic acid <=> 3-(7'-Methylthio)heptylmalic acid (R08645, EC 4.2.1.170). Catalysed by 3-isopropylmalate/(R)-2-methylmalate dehydratase large subunit: VVMO6_02652.

Modules complete in this genome
- Valine/isoleucine biosynthesis, pyruvate => valine / 2-oxobutanoate => isoleucine (M00019)
- Ornithine biosynthesis, glutamate => ornithine (M00028)
- Citrate cycle, first carbon oxidation, oxaloacetate => 2-oxoglutarate (M00010)
- Citrate cycle, second carbon oxidation, 2-oxoglutarate => oxaloacetate (M00011)
- Leucine biosynthesis, 2-oxoisovalerate => 2-oxoisocaproate (M00432)
- Pyruvate oxidation, pyruvate => acetyl-CoA (M00307)

Related pathways
- Citrate cycle (TCA cycle); Arginine biosynthesis; Alanine, aspartate and glutamate metabolism; Glycine, serine and threonine metabolism; Cysteine and methionine metabolism; Valine, leucine and isoleucine biosynthesis; Lysine biosynthesis; Lysine degradation; Pyruvate metabolism; Propanoate metabolism; Methane metabolism
